Cardiolipin Biosynthesis CL(10:0/a-13:0/i-18:0/a-25:0) (SMP0179546)

Organism: Homo sapiens
Category: Metabolic

Summary:
Cardiolipin (CL) is an important component of the inner mitochondrial membrane where it constitutes about 20% of the total lipid composition. It is essential for the optimal function of numerous enzymes that are involved in mitochondrial energy metabolism (Wikipedia). Cardiolipin biosynthesis occurs mainly in the mitochondria, but there also exists an alternative synthesis route for CDP-diacylglycerol that takes place in the endoplasmic reticulum. This second route may supplement this pathway. All membrane-localized enzymes are coloured dark green in the image. First, dihydroxyacetone phosphate (or glycerone phosphate) from glycolysis is used by the cytosolic enzyme glycerol-3-phosphate dehydrogenase [NAD(+)] to synthesize sn-glycerol 3-phosphate. Second, the mitochondrial outer membrane enzyme glycerol-3-phosphate acyltransferase esterifies an acyl-group to the sn-1 position of sn-glycerol 3-phosphate to form 1-acyl-sn-glycerol 3-phosphate (lysophosphatidic acid or LPA). Third, the enzyme 1-acyl-sn-glycerol-3-phosphate acyltransferase converts LPA into phosphatidic acid (PA or 1,2-diacyl-sn-glycerol 3-phosphate) by esterifying an acyl-group to the sn-2 position of the glycerol backbone. PA is then transferred to the inner mitochondrial membrane to continue cardiolipin synthesis. Fourth, magnesium-dependent phosphatidate cytidylyltransferase catalyzes the conversion of PA into CDP-diacylglycerol. Fifth, CDP-diacylglycerol--glycerol-3-phosphate 3-phosphatidyltransferase synthesizes phosphatidylglycerophosphate (PGP). Sixth, phosphatidylglycerophosphatase and protein-tyrosine phosphatase dephosphorylates PGP to form phosphatidylglycerol (PG). Last, cardiolipin synthase catalyzes the synthesis of cardiolipin by transferring a phosphatidyl group from a second CDP-diacylglycerol to PG. It requires a divalent metal cation cofactor.

Reactions among these elements:
1. Dihydroxyacetone phosphate + NADH => Glycerol 3-phosphate + NAD; catalyst: Glycerol-3-phosphate dehydrogenase [NAD(+)], cytoplasmic (GPD1)
2. Decanoyl-CoA + Glycerol 3-phosphate => Coenzyme A + LysoPA(10:0/0:0); catalyst: Glycerol-3-phosphate acyltransferase (GPAM), glycerol-3-phosphate acyltransferase
3. LysoPA(10:0/0:0) + Anteisotridecanoyl-CoA => Coenzyme A + PA(10:0/a-13:0); catalyst: 1-Acyl-sn-glycerol-3-phosphate acyltransferase epsilon

Proteins:
Glycerol-3-phosphate dehydrogenase [NAD(+)], cytoplasmic (GPD1, P21695); 1-Acyl-sn-glycerol-3-phosphate acyltransferase epsilon (AGPAT5, Q9NUQ2); Phosphatidate cytidylyltransferase 2 (CDS2, O95674); CDP-diacylglycerol--glycerol-3-phosphate 3-phosphatidyltransferase, mitochondrial (PGS1, Q32NB8); Phosphatidylglycerophosphatase and protein-tyrosine phosphatase 1 (PTPMT1, Q8WUK0); Cardiolipin synthase (CRLS1, Q9UJA2); Glycerol-3-phosphate acyltransferase

Genes in the diagram:
GPAM

Metabolites:
Anteisotridecanoyl-CoA; CDP-DG(i-18:0/a-25:0); Coenzyme A; Cytidine monophosphate; Cytidine triphosphate; Decanoyl-CoA; Dihydroxyacetone phosphate; Glycerol 3-phosphate; Hydrogen Ion; LysoPA(10:0/0:0); NAD; NADH; PA(10:0/a-13:0); PG(16:0/16:0); Phosphate; Pyrophosphate; Water

References:
PMID 16678169, PMID 21173190, PMID 22409430, PMID 16460752, PMID 24549054, PMID 7772607, PMID 14702039, PMID 17974005